2_gapfilling_blastp (AuReMe/MeneVal): pyrimidine deoxyribonucleosides degradation
Organism: an organism or community that the file does not name
3 reactions and 5 genes.

- H+ + 2'-deoxycytidine + H2O → 2'-deoxyuridine + ammonium in the cytosol. Cytidine deaminase, encoded by (c2675) or (c3082).
- 2'-deoxyuridine + phosphate ⇌ uracil + 2-deoxy-α-D-ribose 1-phosphate in the cytosol. Uridine phosphorylase, encoded by (c4773) or (c2788).
- phosphate + thymidine ⇌ 2-deoxy-α-D-ribose 1-phosphate + thymine in the cytosol. Thymidine phosphorylase, encoded by c5466.